Organism: Saccharomyces cerevisiae S288C
Source: YMDB

Reactions of these enzymes among the pathway's metabolites
1. PA(16:0/16:1(9Z)) + Hydrogen Ion + Cytidine triphosphate => Pyrophosphate + CDP-DG(16:0/16:1(9Z)); enzyme: Phosphatidate cytidylyltransferase (CDS1), Phosphatidate cytidylyltransferase, mitochondrial (TAM41)
2. CDP-DG(16:0/16:1(9Z)) + Glycerol 3-phosphate => PGP(16:0/16:1(9Z)) + Hydrogen Ion + Cytidine monophosphate; enzyme: CDP-diacylglycerol--glycerol-3-phosphate 3-phosphatidyltransferase (PGS1)
3. PGP(16:0/16:1(9Z)) + Water => Phosphate + PG(16:0/16:1(9Z)); enzyme: Phosphatidylglycerophosphatase GEP4, mitochondrial (GEP4)
4. PG(16:0/16:1(9Z)) + CDP-DG(16:1(9Z)/16:1(11Z)) => Cytidine monophosphate + Hydrogen Ion + CL(16:0/16:1(9Z)/16:1(9Z)/16:1(11Z)); enzyme: Cardiolipin synthase (CRD1)
5. CL(16:0/16:1(9Z)/16:1(9Z)/16:1(11Z)) => 1-MLCL(0:0/16:0/16:0/16:0); enzyme: Cld1p (N1P9W4)
6. 2-MLCL(16:0/16:0/16:0/0:0) => CL(16:0/16:1(9Z)/16:1(9Z)/16:1(11Z)); enzyme: Taz1p (N1NWI7)

Proteins
Probable 1-acyl-sn-glycerol-3-phosphate acyltransferase (SLC1, YDL052C, P33333); Glycerol-3-phosphate O-acyltransferase 1 (GPT1, YBL011W, P32784); Glycerol-3-phosphate O-acyltransferase 2 (GPT2, YKR067W, P36148); Lysophospholipid acyltransferase (ALE1, YOR175C, Q08548); CDP-diacylglycerol--glycerol-3-phosphate 3-phosphatidyltransferase (PGS1, YCL004W, P25578); Phosphatidate cytidylyltransferase (CDS1, YBR029C, P38221); Cardiolipin synthase (CRD1, YDL142C, Q07560); Lipase 5 (TGL5, YOR081C, Q12043); Lipase 4 (TGL4, YKR089C, P36165); Phosphatidylglycerophosphatase GEP4, mitochondrial (GEP4, YHR100C, P38812); Taz1p (N1NWI7); Cld1p (N1P9W4); Mitochondrial distribution and morphology protein 35 (MDM35, YKL053C-A, O60200); Mitochondrial distribution and morphology protein 10 (MDM10, YAL010C, P18409); Maintenance of mitochondrial morphology protein 1 (MMM1, YLL006W, P41800); Mitochondrial distribution and morphology protein 34 (MDM34, YGL219C, P53083); Phosphatidate cytidylyltransferase, mitochondrial (TAM41, YGR046W, P53230); Protein UPS1, mitochondrial (UPS1, YLR193C, Q05776); Lysophosphatidic acid:oleoyl-CoA acyltransferase 1 (LOA1, YPR139C, Q06508); Mitochondrial distribution and morphology protein 12 (MDM12, YOL009C, Q92328)

Metabolites
Coenzyme A; Glycerol 3-phosphate; Pyrophosphate; LPA(16:0/0:0); Cytidine triphosphate; Palmityl-CoA; Dihydroxyacetone phosphate; Cytidine monophosphate; NADPH; NADP; hexadec-2-enoyl-CoA; palmitoyl-CoA; hydron; water; phosphate; PA(16:0/16:1(9Z)); PG(16:0/16:1(9Z)); CL(16:0/16:1(9Z)/16:1(9Z)/16:1(11Z)); 1-MLCL(0:0/16:0/16:0/16:0); 2-MLCL(16:0/16:0/16:0/0:0); CDP-DG(16:0/16:1(9Z)); CDP-DG(16:1(9Z)/16:1(11Z)); PGP(16:0/16:1(9Z)); Glycerone phosphate

Pathway: Cardiolipin Biosynthesis CL(16:0/16:1(9Z)/16:1(9Z)/16:1(11Z)) (PW012538)